Glutathione metabolism in Pseudomonas aeruginosa
Subsystem of Pseudomonas_aeruginosa_RSW1_SEED_model (liaochen1988/Source_code_for_Pseudomonas_Metabolomics_Paper), a genome-scale metabolic model of Pseudomonas aeruginosa. It holds 7 reactions and 16 genes.
The model file names no subsystems; reactions are grouped by the subsystem or pathway that their identifiers have in BiGG, VMH, KEGG or MetaCyc, so a group may be only a fragment of its pathway.

1. gamma-L-Glutamyl-L-cysteine:glycine ligase (ADP-forming), EC 6.3.2.3
   ATP + Glycine + gamma-Glutamylcysteine → ADP + Phosphate + GSH + H+  (cytosol_0)
   Genes: fig|287.6644.peg.470

2. Glutathione:hydrogen-peroxide oxidoreductase, EC 1.11.1.9
   H2O2 + 2 GSH → 2 H2O + Oxidized glutathione  (cytosol_0)
   Genes: (fig|287.6644.peg.4464 or fig|287.6644.peg.2334 or fig|287.6644.peg.4938) or (fig|287.6644.peg.2334 or fig|287.6644.peg.4464 or fig|287.6644.peg.4938)

3. glutathione:NADP+ oxidoreductase, EC 1.6.4.2, 1.8.1.7
   NADP + 2 GSH ⇌ NADPH + H+ + Oxidized glutathione  (cytosol_0)
   Genes: fig|287.6644.peg.3594

4. Thiosulfate:thiol sulfurtransferase, EC 2.8.1.3
   2 GSH + H2S2O3 ⇌ H+ + Sulfite + Oxidized glutathione + H2S  (cytosol_0)
   Genes: fig|287.6644.peg.3554 or fig|287.6644.peg.2193

5. glutathione gamma glutamylaminopeptidase, EC 2.3.2.2, 3.4.19.13
   H2O + GSH ⇌ L-Glutamate + Cys-Gly  (cytosol_0)
   Genes: fig|287.6644.peg.4409 or fig|287.6644.peg.422 or fig|287.6644.peg.180

6. L-Glutamate:L-cysteine gamma-ligase (ADP-forming), EC 6.3.2.2
   ATP + L-Glutamate + L-Cysteine → ADP + Phosphate + H+ + gamma-Glutamylcysteine  (cytosol_0)
   Genes: fig|287.6644.peg.6205

7. L cysteinylglycine dipeptidase, EC 3.4.11.1, 3.4.11.2, 3.4.11.23
   H2O + Cys-Gly ⇌ Glycine + L-Cysteine  (cytosol_0)
   Genes: (fig|287.6644.peg.1769 or fig|287.6644.peg.1424 or fig|287.6644.peg.2564) or fig|287.6644.peg.1217 or fig|287.6644.peg.2014

Genes: fig|287.6644.peg.470, fig|287.6644.peg.6205, fig|287.6644.peg.1769, fig|287.6644.peg.1424, fig|287.6644.peg.2564, fig|287.6644.peg.1217, fig|287.6644.peg.2014, fig|287.6644.peg.4464, fig|287.6644.peg.2334, fig|287.6644.peg.4938, fig|287.6644.peg.4409, fig|287.6644.peg.422, fig|287.6644.peg.180, fig|287.6644.peg.3594, fig|287.6644.peg.3554, fig|287.6644.peg.2193